# Metabolic pathways - Candidatus Saccharibacteria bacterium RAAC3_TM7_1 (part 1 of 2)
KEGG pathway sbe01100
Organism: Candidatus Saccharibacteria bacterium RAAC3_TM7_1 (Prokaryotes > Bacteria > Bacteria incertae sedis > unclassified Saccharibacteria)
Projected from a reference pathway through KEGG orthologs, so not all of it need apply to this organism.
Class: Pathway map

Deoxyribonucleotide biosynthesis, ADP/GDP/CDP/UDP => dATP/dGTP/dCTP/dUTP (module M00053, complete in this genome)
1. ADP <=> dADP. dADP + Thioredoxin disulfide + H2O <=> Thioredoxin + ADP (R02017, EC 1.17.4.1). Catalysed by ribonucleoside-diphosphate reductase alpha chain: nrdA (RAAC3_TM7C01G0361); ribonucleoside-diphosphate reductase beta chain: nrdF (RAAC3_TM7C01G0364).
2. dADP <=> dATP. ATP + dADP <=> ADP + dATP (R01137, EC 2.7.4.6). Catalysed by nucleoside-diphosphate kinase: RAAC3_TM7C01G0466.
3. New starting compound: GDP <=> dGDP. dGDP + Thioredoxin disulfide + H2O <=> GDP + Thioredoxin (R02019, EC 1.17.4.1). Catalysed by ribonucleoside-diphosphate reductase alpha chain: nrdA; ribonucleoside-diphosphate reductase beta chain: nrdF.
4. dGDP <=> dGTP. ATP + dGDP <=> ADP + dGTP (R01857, EC 2.7.4.6). Catalysed by nucleoside-diphosphate kinase: RAAC3_TM7C01G0466.
5. New starting compound: CDP <=> dCDP. dCDP + Thioredoxin disulfide + H2O <=> Thioredoxin + CDP (R02024, EC 1.17.4.1). Catalysed by ribonucleoside-diphosphate reductase alpha chain: nrdA; ribonucleoside-diphosphate reductase beta chain: nrdF.
6. dCDP <=> dCTP. ATP + dCDP <=> ADP + dCTP (R02326, EC 2.7.4.6). Catalysed by nucleoside-diphosphate kinase: RAAC3_TM7C01G0466.
7. New starting compound: UDP <=> dUDP. dUDP + Thioredoxin disulfide + H2O <=> Thioredoxin + UDP (R02018, EC 1.17.4.1). Catalysed by ribonucleoside-diphosphate reductase alpha chain: nrdA; ribonucleoside-diphosphate reductase beta chain: nrdF.
8. dUDP <=> dUTP. ATP + dUDP <=> ADP + dUTP (R02331, EC 2.7.4.6). Catalysed by nucleoside-diphosphate kinase: RAAC3_TM7C01G0466.

Pentose phosphate pathway, oxidative phase, glucose-6P => ribulose-5P (module M00006, complete in this genome)
1. beta-D-Glucose 6-phosphate <=> D-Glucono-1,5-lactone 6-phosphate. beta-D-Glucose 6-phosphate + NADP+ <=> D-Glucono-1,5-lactone 6-phosphate + NADPH + H+ (R02736, EC 1.1.1.363, 1.1.1.49). Catalysed by glucose-6-phosphate 1-dehydrogenase: RAAC3_TM7C01G0366. Alternatively: beta-D-Glucose 6-phosphate + NAD+ <=> D-Glucono-1,5-lactone 6-phosphate + NADH + H+ (R10907, EC 1.1.1.363). Catalysed by glucose-6-phosphate 1-dehydrogenase: RAAC3_TM7C01G0366.
2. D-Glucono-1,5-lactone 6-phosphate <=> 6-Phospho-D-gluconate. D-Glucono-1,5-lactone 6-phosphate + H2O <=> 6-Phospho-D-gluconate (R02035, EC 3.1.1.31). Catalysed by 6-phosphogluconolactonase: RAAC3_TM7C01G0368.
3. 6-Phospho-D-gluconate <=> D-Ribulose 5-phosphate. 6-Phospho-D-gluconate + NADP+ <=> D-Ribulose 5-phosphate + CO2 + NADPH + H+ (R01528, EC 1.1.1.44). Catalysed by 6-phosphogluconate dehydrogenase: RAAC3_TM7C01G0367. Alternatively: 6-Phospho-D-gluconate + NAD+ <=> D-Ribulose 5-phosphate + CO2 + NADH + H+ (R10221, EC 1.1.1.343). Catalysed by 6-phosphogluconate dehydrogenase: RAAC3_TM7C01G0367.

GDP-D-Rha biosynthesis, GDP-Man => GDP-D-Rha (module M01018, complete in this genome)
1. GDP-mannose <=> GDP-4-dehydro-6-deoxy-D-mannose. GDP-mannose <=> GDP-4-dehydro-6-deoxy-D-mannose + H2O (R00888, EC 4.2.1.47). Catalysed by GDPmannose 4,6-dehydratase: RAAC3_TM7C01G0308.
2. GDP-4-dehydro-6-deoxy-D-mannose <=> GDP-6-deoxy-D-mannose. GDP-6-deoxy-D-mannose + NAD+ <=> GDP-4-dehydro-6-deoxy-D-mannose + NADH + H+ (R03397, EC 1.1.1.281). Catalysed by GDP-4-dehydro-6-deoxy-D-mannose reductase: RAAC3_TM7C01G0307. Alternatively: GDP-6-deoxy-D-mannose + NADP+ <=> GDP-4-dehydro-6-deoxy-D-mannose + NADPH + H+ (R03399, EC 1.1.1.281). Catalysed by GDP-4-dehydro-6-deoxy-D-mannose reductase: RAAC3_TM7C01G0307.

Pentose phosphate pathway (Pentose phosphate cycle) (module M00004, partly present)
1. beta-D-Glucose 6-phosphate <=> D-Glucono-1,5-lactone 6-phosphate. Reaction R02736 (RAAC3_TM7C01G0366), as in step 1 of module M00006. Alternatively: Reaction R10907 (RAAC3_TM7C01G0366), as in step 1 of module M00006.
2. D-Glucono-1,5-lactone 6-phosphate <=> 6-Phospho-D-gluconate. Reaction R02035 (RAAC3_TM7C01G0368), as in step 2 of module M00006.
3. 6-Phospho-D-gluconate <=> D-Ribulose 5-phosphate. Reaction R01528 (RAAC3_TM7C01G0367), as in step 3 of module M00006. Alternatively: Reaction R10221 (RAAC3_TM7C01G0367), as in step 3 of module M00006.
4. D-Ribulose 5-phosphate <=> D-Xylulose 5-phosphate (R01529, EC 5.1.3.1). Catalysed by ribulose-phosphate 3-epimerase: RAAC3_TM7C01G0865.
5. From the product of step 3: D-Ribulose 5-phosphate <=> D-Ribose 5-phosphate. D-Ribose 5-phosphate <=> D-Ribulose 5-phosphate (R01056, EC 5.3.1.6). Catalysed by ribose 5-phosphate isomerase B: RAAC3_TM7C01G0866.
6. D-Ribose 5-phosphate + D-Xylulose 5-phosphate <=> Sedoheptulose 7-phosphate + D-Glyceraldehyde 3-phosphate. Sedoheptulose 7-phosphate + D-Glyceraldehyde 3-phosphate <=> D-Ribose 5-phosphate + D-Xylulose 5-phosphate (R01641, EC 2.2.1.1). Catalysed by transketolase: RAAC3_TM7C01G0863, RAAC3_TM7C01G0864.
7. Sedoheptulose 7-phosphate + D-Glyceraldehyde 3-phosphate <=> D-Erythrose 4-phosphate + D-Fructose 6-phosphate. Reaction R08575. No gene is listed for this step.
8. D-Erythrose 4-phosphate + D-Xylulose 5-phosphate <=> D-Fructose 6-phosphate + D-Glyceraldehyde 3-phosphate. D-Fructose 6-phosphate + D-Glyceraldehyde 3-phosphate <=> D-Erythrose 4-phosphate + D-Xylulose 5-phosphate (R01067, EC 2.2.1.1). Catalysed by transketolase: RAAC3_TM7C01G0863, RAAC3_TM7C01G0864.
9. D-Fructose 6-phosphate <=> alpha-D-Glucose 6-phosphate. alpha-D-Glucose 6-phosphate <=> D-Fructose 6-phosphate (R13199, EC 5.3.1.9). Catalysed by glucose/mannose-6-phosphate isomerase: RAAC3_TM7C01G0357.
10. alpha-D-Glucose 6-phosphate <=> beta-D-Glucose 6-phosphate (R02739, EC 5.3.1.9). Catalysed by glucose/mannose-6-phosphate isomerase: RAAC3_TM7C01G0357.

Reductive pentose phosphate cycle (Calvin cycle) (module M00165, partly present)
1. CO2 + D-Ribulose 1,5-bisphosphate <=> 3-Phospho-D-glycerate. Reaction R00024. No gene is listed for this step.
2. 3-Phospho-D-glycerate <=> 3-Phospho-D-glyceroyl phosphate. ATP + 3-Phospho-D-glycerate <=> ADP + 3-Phospho-D-glyceroyl phosphate (R01512, EC 2.7.2.3). Catalysed by phosphoglycerate kinase: RAAC3_TM7C01G0069.
3. 3-Phospho-D-glyceroyl phosphate <=> D-Glyceraldehyde 3-phosphate. D-Glyceraldehyde 3-phosphate + Orthophosphate + NAD+ <=> 3-Phospho-D-glyceroyl phosphate + NADH + H+ (R01061, EC 1.2.1.12). Catalysed by glyceraldehyde 3-phosphate dehydrogenase (phosphorylating): RAAC3_TM7C01G0867.
4. D-Glyceraldehyde 3-phosphate <=> Glycerone phosphate (R01015, EC 5.3.1.1). Catalysed by triosephosphate isomerase (TIM): RAAC3_TM7C01G0068.
5. D-Glyceraldehyde 3-phosphate + Glycerone phosphate <=> D-Fructose 1,6-bisphosphate. D-Fructose 1,6-bisphosphate <=> Glycerone phosphate + D-Glyceraldehyde 3-phosphate (R01068, EC 4.1.2.13). Catalysed by fructose-bisphosphate aldolase, class II: RAAC3_TM7C01G0862.
6. D-Fructose 1,6-bisphosphate <=> D-Fructose 6-phosphate. Reaction R00762. No gene is listed for this step.
7. D-Fructose 6-phosphate + D-Glyceraldehyde 3-phosphate <=> D-Erythrose 4-phosphate + D-Xylulose 5-phosphate. Reaction R01067 (RAAC3_TM7C01G0863, RAAC3_TM7C01G0864), as in step 8 of module M00004.
8. D-Erythrose 4-phosphate + Glycerone phosphate <=> Sedoheptulose 1,7-bisphosphate. Sedoheptulose 1,7-bisphosphate <=> Glycerone phosphate + D-Erythrose 4-phosphate (R01829, EC 4.1.2.13). Catalysed by fructose-bisphosphate aldolase, class II: RAAC3_TM7C01G0862.
9. From the product of step 7: D-Erythrose 4-phosphate + D-Fructose 6-phosphate <=> Sedoheptulose 7-phosphate + D-Glyceraldehyde 3-phosphate. Reaction R08575. No gene is listed for this step.
10. From the product of step 8: Sedoheptulose 1,7-bisphosphate <=> Sedoheptulose 7-phosphate. Reaction R01845. No gene is listed for this step.
11. Sedoheptulose 7-phosphate + D-Glyceraldehyde 3-phosphate <=> D-Ribose 5-phosphate + D-Xylulose 5-phosphate. Reaction R01641 (RAAC3_TM7C01G0863, RAAC3_TM7C01G0864), as in step 6 of module M00004.
12. D-Ribose 5-phosphate <=> D-Ribulose 5-phosphate. Reaction R01056 (RAAC3_TM7C01G0866), as in step 5 of module M00004.
13. From the product of step 11: D-Xylulose 5-phosphate <=> D-Ribulose 5-phosphate. Reaction R01529 (RAAC3_TM7C01G0865), as in step 4 of module M00004.
14. D-Ribulose 5-phosphate <=> D-Ribulose 1,5-bisphosphate. Reaction R01523. No gene is listed for this step.

Pyrimidine deoxyribonucleotide biosynthesis, UDP => dTTP (module M00938, partly present)
1. UDP <=> dUDP. Reaction R02018 (nrdA, nrdF), as in step 7 of module M00053.
2. dUDP <=> dUTP. Reaction R02331 (RAAC3_TM7C01G0466), as in step 8 of module M00053.
3. dUTP <=> dUMP. Reaction R02100. No gene is listed for this step.
4. dUMP <=> dTMP. dUMP + 5,10-Methylenetetrahydrofolate <=> Dihydrofolate + dTMP (R02101, EC 2.1.1.45). Catalysed by thymidylate synthase: RAAC3_TM7C01G0731.
5. dTMP <=> dTDP. ATP + dTMP <=> ADP + dTDP (R02094, EC 2.7.4.9). Catalysed by dTMP kinase: RAAC3_TM7C01G0726.
6. dTDP <=> dTTP. ATP + dTDP <=> ADP + dTTP (R02093, EC 2.7.4.6). Catalysed by nucleoside-diphosphate kinase: RAAC3_TM7C01G0466.

Pyrimidine ribonucleotide biosynthesis, UMP => UDP/UTP,CDP/CTP (module M00052, partly present)
1. UMP <=> UDP. Reaction R00158. No gene is listed for this step.
2. UDP <=> UTP. ATP + UDP <=> ADP + UTP (R00156, EC 2.7.4.6). Catalysed by nucleoside-diphosphate kinase: RAAC3_TM7C01G0466.
3. UTP <=> CTP. ATP + UTP + Ammonia <=> ADP + Orthophosphate + CTP (R00571, EC 6.3.4.2). Catalysed by CTP synthase: RAAC3_TM7C01G0378. Alternatively: ATP + UTP + L-Glutamine + H2O <=> ADP + Orthophosphate + CTP + L-Glutamate (R00573, EC 6.3.4.2). Catalysed by CTP synthase: RAAC3_TM7C01G0378.
4. CTP <=> CDP. ATP + CDP <=> ADP + CTP (R00570, EC 2.7.4.6). Catalysed by nucleoside-diphosphate kinase: RAAC3_TM7C01G0466.

UDP-MurNAc biosynthesis, Fru-6P => UDP-MurNAc (module M00995, partly present)
1. D-Fructose 6-phosphate <=> D-Glucosamine 6-phosphate. L-Glutamine + D-Fructose 6-phosphate <=> L-Glutamate + D-Glucosamine 6-phosphate (R00768, EC 2.6.1.16). Catalysed by glutamine---fructose-6-phosphate transaminase (isomerizing): glmS (RAAC3_TM7C01G0284).
2. D-Glucosamine 6-phosphate <=> alpha-D-Glucosamine 1-phosphate. Reaction R02060. No gene is listed for this step.
3. alpha-D-Glucosamine 1-phosphate <=> N-Acetyl-alpha-D-glucosamine 1-phosphate. Reaction R05332. No gene is listed for this step.
4. N-Acetyl-alpha-D-glucosamine 1-phosphate <=> UDP-N-acetyl-alpha-D-glucosamine. Reaction R00416. No gene is listed for this step.
5. UDP-N-acetyl-alpha-D-glucosamine <=> UDP-N-acetyl-3-(1-carboxyvinyl)-D-glucosamine. Phosphoenolpyruvate + UDP-N-acetyl-alpha-D-glucosamine <=> UDP-N-acetyl-3-(1-carboxyvinyl)-D-glucosamine + Orthophosphate (R00660, EC 2.5.1.7). Catalysed by UDP-N-acetylglucosamine 1-carboxyvinyltransferase: RAAC3_TM7C01G0116.
6. UDP-N-acetyl-3-(1-carboxyvinyl)-D-glucosamine <=> UDP-N-acetylmuramate. UDP-N-acetylmuramate + NAD+ <=> UDP-N-acetyl-3-(1-carboxyvinyl)-D-glucosamine + NADH + H+ (R03191, EC 1.3.1.98). Catalysed by UDP-N-acetylmuramate dehydrogenase: RAAC3_TM7C01G0108. Alternatively: UDP-N-acetylmuramate + NADP+ <=> UDP-N-acetyl-3-(1-carboxyvinyl)-D-glucosamine + NADPH + H+ (R03192, EC 1.3.1.98). Catalysed by UDP-N-acetylmuramate dehydrogenase: RAAC3_TM7C01G0108.

C10-C20 isoprenoid biosynthesis, bacteria (module M00364, partly present)
1. Dimethylallyl diphosphate + Isopentenyl diphosphate <=> Geranyl diphosphate. Dimethylallyl diphosphate + Isopentenyl diphosphate <=> Diphosphate + Geranyl diphosphate (R01658, EC 2.5.1.1). Catalysed by geranylgeranyl diphosphate synthase, type I: RAAC3_TM7C01G0565.
2. Geranyl diphosphate + Isopentenyl diphosphate <=> trans,trans-Farnesyl diphosphate. Geranyl diphosphate + Isopentenyl diphosphate <=> Diphosphate + trans,trans-Farnesyl diphosphate (R02003, EC 2.5.1.10). Catalysed by geranylgeranyl diphosphate synthase, type I: RAAC3_TM7C01G0565.
3. trans,trans-Farnesyl diphosphate + Isopentenyl diphosphate <=> Geranylgeranyl diphosphate. trans,trans-Farnesyl diphosphate + Isopentenyl diphosphate <=> Diphosphate + Geranylgeranyl diphosphate (R02061, EC 2.5.1.29). Catalysed by geranylgeranyl diphosphate synthase, type I: RAAC3_TM7C01G0565.

C1-unit interconversion, prokaryotes (module M00140, partly present)
1. Tetrahydrofolate <=> 5,10-Methylenetetrahydrofolate. 5,10-Methylenetetrahydrofolate + Glycine + H2O <=> Tetrahydrofolate + L-Serine (R00945, EC 2.1.2.1). Catalysed by glycine hydroxymethyltransferase: RAAC3_TM7C01G0115.
2. 5,10-Methylenetetrahydrofolate <=> 5,10-Methenyltetrahydrofolate. 5,10-Methylenetetrahydrofolate + NADP+ <=> 5,10-Methenyltetrahydrofolate + NADPH (R01220, EC 1.5.1.5). Catalysed by methylenetetrahydrofolate dehydrogenase (NADP+) / methenyltetrahydrofolate cyclohydrolase: RAAC3_TM7C01G0100.
3. 5,10-Methenyltetrahydrofolate <=> 10-Formyltetrahydrofolate. 5,10-Methenyltetrahydrofolate + H2O <=> 10-Formyltetrahydrofolate + H+ (R01655, EC 3.5.4.9). Catalysed by methylenetetrahydrofolate dehydrogenase (NADP+) / methenyltetrahydrofolate cyclohydrolase: RAAC3_TM7C01G0100.
4. 10-Formyltetrahydrofolate <=> Tetrahydrofolate. Reaction R00943. No gene is listed for this step.

GDP-D-Rha4N biosynthesis, Fru-6P => GDP-D-Rha4N (module M01006, partly present)
1. D-Fructose 6-phosphate <=> D-Mannose 6-phosphate. D-Mannose 6-phosphate <=> D-Fructose 6-phosphate (R00772, EC 5.3.1.8). Catalysed by glucose/mannose-6-phosphate isomerase: RAAC3_TM7C01G0357.
2. D-Mannose 6-phosphate <=> D-Mannose 1-phosphate. Reaction R01818. No gene is listed for this step.
3. D-Mannose 1-phosphate <=> GDP-mannose. GTP + D-Mannose 1-phosphate <=> Diphosphate + GDP-mannose (R00885, EC 2.7.7.13). Catalysed by mannose-1-phosphate guanylyltransferase: RAAC3_TM7C01G0285.
4. GDP-mannose <=> GDP-4-dehydro-6-deoxy-D-mannose. Reaction R00888 (RAAC3_TM7C01G0308), as in step 1 of module M01018.
5. GDP-4-dehydro-6-deoxy-D-mannose <=> GDP-4-amino-4,6-dideoxy-alpha-D-mannose. Reaction R10460. No gene is listed for this step.

Methionine degradation (module M00035, partly present)
1. L-Methionine <=> S-Adenosyl-L-methionine. Orthophosphate + Diphosphate + S-Adenosyl-L-methionine <=> ATP + L-Methionine + H2O (R00177, EC 2.5.1.6). Catalysed by S-adenosylmethionine synthetase: RAAC3_TM7C01G0891.
2. S-Adenosyl-L-methionine <=> S-Adenosyl-L-homocysteine. S-Adenosyl-L-methionine + DNA cytosine <=> S-Adenosyl-L-homocysteine + 5-Methylcytosine in DNA (R04858, EC 2.1.1.37). Catalysed by DNA (cytosine-5)-methyltransferase 1: RAAC3_TM7C01G0901.
3. S-Adenosyl-L-homocysteine <=> L-Homocysteine. Reaction R00192. No gene is listed for this step.
4. L-Serine + L-Homocysteine <=> L-Cystathionine. Reaction R01290. No gene is listed for this step.

Adenine ribonucleotide biosynthesis, IMP => ADP,ATP (module M00049, partly present)
1. IMP <=> N6-(1,2-Dicarboxyethyl)-AMP. Reaction R01135. No gene is listed for this step.
2. N6-(1,2-Dicarboxyethyl)-AMP <=> AMP. Reaction R01083. No gene is listed for this step.
3. AMP <=> ADP. ATP + AMP <=> 2 ADP (R00127, EC 2.7.4.3). Catalysed by adenylate kinase: RAAC3_TM7C01G0209, RAAC3_TM7C01G0525.
4. ADP <=> ATP. ATP + NDP <=> ADP + Nucleoside triphosphate (R00331, EC 2.7.4.6). Catalysed by nucleoside-diphosphate kinase: RAAC3_TM7C01G0466.

Guanine ribonucleotide biosynthesis, IMP => GDP,GTP (module M00050, partly present)
1. IMP <=> Xanthosine 5'-phosphate. Reaction R01130. No gene is listed for this step.
2. Xanthosine 5'-phosphate <=> GMP. Reaction R01230 or R01231. No gene is listed for this step.
3. GMP <=> GDP. ATP + GMP <=> ADP + GDP (R00332, EC 2.7.4.8). Catalysed by guanylate kinase: RAAC3_TM7C01G0667.
4. GDP <=> GTP. ATP + GDP <=> ADP + GTP (R00330, EC 2.7.4.6). Catalysed by nucleoside-diphosphate kinase: RAAC3_TM7C01G0466.

Further reactions
* Dihydropteroate <=> Dihydrofolate. ATP + Dihydropteroate + L-Glutamate <=> ADP + Orthophosphate + Dihydrofolate (R02237, EC 6.3.2.12, 6.3.2.17). Catalysed by dihydrofolate synthase / folylpolyglutamate synthase: RAAC3_TM7C01G0102.
* Dihydrofolate <=> Tetrahydrofolate. Tetrahydrofolate + NAD+ <=> Dihydrofolate + NADH + H+ (R00936, EC 1.5.1.3). Catalysed by dihydrofolate reductase: RAAC3_TM7C01G0728.
* Dihydrofolate <=> Tetrahydrofolate. Tetrahydrofolate + NADP+ <=> Dihydrofolate + NADPH + H+ (R00939, EC 1.5.1.3). Catalysed by dihydrofolate reductase: RAAC3_TM7C01G0728.
* 5'-Methylthioadenosine <=> S-Methyl-5-thio-D-ribose 1-phosphate. 5'-Methylthioadenosine + Orthophosphate <=> Adenine + S-Methyl-5-thio-D-ribose 1-phosphate (R01402, EC 2.4.2.28). Catalysed by purine-nucleoside/S-methyl-5'-thioadenosine phosphorylase / adenosine deaminase: RAAC3_TM7C01G0063.
* 2-(Formamido)-N1-(5'-phosphoribosyl)acetamidine <=> Aminoimidazole ribotide. ATP + 2-(Formamido)-N1-(5'-phosphoribosyl)acetamidine <=> ADP + Orthophosphate + Aminoimidazole ribotide (R04208, EC 6.3.3.1). Catalysed by phosphoribosylformylglycinamidine cyclo-ligase: RAAC3_TM7C01G0954.
* Phosphoenolpyruvate <=> Pyruvate. ATP + Pyruvate <=> ADP + Phosphoenolpyruvate (R00200, EC 2.7.1.40). Catalysed by pyruvate kinase: RAAC3_TM7C01G0070.
* L-Glutamate <=> L-Glutamyl-tRNA(Glu). tRNA(Glu) + L-Glutamate + ATP <=> L-Glutamyl-tRNA(Glu) + Diphosphate + AMP (R05578, EC 6.1.1.24). Catalysed by nondiscriminating glutamyl-tRNA synthetase: RAAC3_TM7C01G0657.
* Guanosine <=> alpha-D-Ribose 1-phosphate. Guanosine + Orthophosphate <=> Guanine + alpha-D-Ribose 1-phosphate (R02147, EC 2.4.2.1). Catalysed by purine-nucleoside/S-methyl-5'-thioadenosine phosphorylase / adenosine deaminase: RAAC3_TM7C01G0063.
* UDP-glucose <=> UDP-glucuronate. UDP-glucose + H2O + 2 NAD+ <=> UDP-glucuronate + 2 NADH + 2 H+ (R00286, EC 1.1.1.22). Catalysed by UDPglucose 6-dehydrogenase: RAAC3_TM7C01G0286.
* Nicotinate D-ribonucleotide <=> Deamino-NAD+. ATP + Nicotinate D-ribonucleotide <=> Diphosphate + Deamino-NAD+ (R03005, EC 2.7.7.18). Catalysed by nicotinate-nucleotide adenylyltransferase: RAAC3_TM7C01G0023.
* D-Glucose 1-phosphate <=> UDP-glucose. UTP + D-Glucose 1-phosphate <=> Diphosphate + UDP-glucose (R00289, EC 2.7.7.9). Catalysed by UTP--glucose-1-phosphate uridylyltransferase: RAAC3_TM7C01G0545, RAAC3_TM7C01G0850.
* Adenosine <=> Inosine. Adenosine + H2O <=> Inosine + Ammonia (R01560, EC 3.5.4.4). Catalysed by purine-nucleoside/S-methyl-5'-thioadenosine phosphorylase / adenosine deaminase: RAAC3_TM7C01G0063.
* Inosine <=> Hypoxanthine. Inosine + Orthophosphate <=> Hypoxanthine + alpha-D-Ribose 1-phosphate (R01863, EC 2.4.2.1). Catalysed by purine-nucleoside/S-methyl-5'-thioadenosine phosphorylase / adenosine deaminase: RAAC3_TM7C01G0063.
* (S)-Dihydroorotate <=> Orotate. (S)-Dihydroorotate + Quinone <=> Orotate + Hydroquinone (R01868, EC 1.3.5.2). Catalysed by dihydroorotate dehydrogenase: RAAC3_TM7C01G0700.
* Carbamoyl phosphate <=> L-Citrulline. Carbamoyl phosphate + L-Ornithine <=> Orthophosphate + L-Citrulline (R01398, EC 2.1.3.3). Catalysed by ornithine carbamoyltransferase: RAAC3_TM7C01G0375.
* UDP-N-acetyl-alpha-D-glucosamine <=> UDP-N-acetyl-D-mannosamine (R00420, EC 5.1.3.14). Catalysed by UDP-N-acetylglucosamine 2-epimerase (non-hydrolysing): RAAC3_TM7C01G0290.
* L-Glutamate <=> D-Glutamate (R00260, EC 5.1.1.3). Catalysed by glutamate racemase: RAAC3_TM7C01G0582.
* Ammonia <=> Carbamoyl phosphate. ATP + Ammonia + HCO3- <=> ADP + Carbamoyl phosphate + H2O (R00150, EC 2.7.2.2). Catalysed by carbamate kinase: RAAC3_TM7C01G0377.
* D-Alanine <=> D-Alanyl-D-alanine. ATP + 2 D-Alanine <=> ADP + Orthophosphate + D-Alanyl-D-alanine (R01150, EC 6.3.2.4). Catalysed by D-alanine-D-alanine ligase: RAAC3_TM7C01G0957.
